Reactions with no subsystem in Desulfovibrio piger (metagenomic species pangenome msp_0195) (part 3 of 3)
Subsystem of Gut microbiome atlas model msp_0195, a genome-scale metabolic model of Desulfovibrio piger (metagenomic species pangenome msp_0195). It holds 596 reactions.

reaction | equation | compartment | EC | gene rule | PMID
(5-Glutamyl)-peptide:amino-acid 5-glutamyltransferase | H+ + Amino acid + (5-L-Glutamyl)-peptide ⇌ Peptide + 5-L-Glutamyl amino acid | cytosol | 2.3.2.2 | - | -
(5-Glutamyl)-peptide:amino-acid 5-glutamyltransferase | H+ + Se-Methylselenocysteine + (5-L-Glutamyl)-peptide ⇌ 5-L-Glutamyl-Se-methylselenocysteine + Peptide | cytosol | 2.3.2.2 | - | -
S-Adenosyl-L-methionine:protein-L-isoaspartate O-methyltransferase | S-Adenosyl-L-methionine + Protein L-isoaspartate → S-Adenosyl-homocysteine + Protein L-isoaspartate methyl ester | cytosol | 2.1.1.77 | - | -
Aminoacyl-tRNA aminoacylhydrolase | H2O + N-Substituted aminoacyl-tRNA → H+ + tRNA + N-Substituted amino acid | cytosol | 3.1.1.29 | - | -
Digalactosyl-diacylglycerol galactohydrolase | H2O + DGDG → Galactose + MGDG | cytosol | 3.2.1.22 | - | -
rxn06760 | H2O + GD1a → Neu5Ac + GM1 | cytosol | 3.2.1.18 | - | -
D-Galactosyl-N-acetyl-D-galactosaminyl-(N-acetylneuraminyl)-D- | H2O + GM1 → Galactose + GM2 | cytosol | 3.2.1.23 | - | -
rxn06752 | H2O + GM2 → Neu5Ac + GA2 | cytosol | 3.2.1.18 | - | -
Cyanoglycoside glucohydrolase | H2O + Cyanoglycoside → D-Glucose + Cyanohydrin | cytosol | 3.2.1.21 | - | -
rxn06889 | cis-3-Chloro-2-propene-1-ol → 2 H+ + cis-3-Chloroallyl aldehyde | cytosol | 1.1.1.1 | - | -
Formyl-L-methionyl peptide amidohydrolase | H2O + Formyl-L-methionyl peptide ⇌ Formate + H+ + Methionyl peptide | cytosol | 3.5.1.88 | - | -
rubredoxin:superoxide oxidoreductase | 2 H+ + O2- + Reduced rubredoxin ⇌ H2O2 + Oxidized rubredoxin | cytosol | 1.15.1.2 | - | -
rxn07056 | H2O + Amide → NH3 + Carboxylic acid | cytosol | 3.5.1.1, 3.5.1.2, 3.5.1.3, 3.5.1.4, 3.5.1.5, 3.5.1.6, 3.5.1.12, 3.5.1.19, 3.5.1.20, 3.5.1.29, 3.5.1.30, 3.5.1.35, 3.5.1.38, 3.5.1.42, 3.5.1.43, 3.5.1.44 | - | -
1-Phosphatidyl-1D-myo-inositol 3,4-bisphosphate 3-phosphohydrolase | H2O + 1-Phosphatidyl-1D-myo-inositol 3,4-bisphosphate → Phosphate + H+ + Phosphatidylinositol 4-phosphate | cytosol | 3.1.3.64 | - | -
n-alkanal:NAD+ 2-oxidoreductase | NAD + n-Alkanal ⇌ NADH + H+ + Alk-2-enal | cytosol | 1.3.1.74 | - | -
n-alkanal:NADP+ 2-oxidoreductase | NADP + n-Alkanal ⇌ NADPH + H+ + Alk-2-enal | cytosol | 1.3.1.74 | - | -
NADH:quinone oxidoreductase | NADH + H+ + Chinone → NAD + Quinol | cytosol | 1.6.5.2 | - | -
rxn07846 | 2 GTP ⇌ 2 PPi + cdiGMP | cytosol | 4.6.1.- | - | -
3-oxoacyl-[acyl-carrier-protein] reductase (n-C4:0) | NADPH + H+ + Acetoacetyl-ACP → NADP + (R)-3-Hydroxyacyl-[acyl-carrier protein] | cytosol | 1.1.1.100 | - | -
3-oxoacyl-[acyl-carrier-protein] synthase (n-C12:1) | H+ + Malonyl-acyl-carrierprotein- + cis-dec-3-enoyl-[acyl-carrier protein] → CO2 + ACP + 3-oxo-cis-dodec-5-enoyl-[acyl-carrier protein] | cytosol | 2.3.1.41 | - | -
3-oxoacyl-[acyl-carrier-protein] reductase (n-C12:1) | NADPH + H+ + 3-oxo-cis-dodec-5-enoyl-[acyl-carrier protein] → NADP + (R)-3-hydroxy-cis-dodec-5-enoyl-[acyl-carrier protein] | cytosol | 1.1.1.100 | - | -
Arbutin 6-phosphate glucohydrolase | H2O + Arbutin-6P → D-glucose-6-phosphate + Quinol | cytosol | 3.2.1.86 | - | -
Biotin synthase | S-Adenosyl-L-methionine + S + Dethiobiotin → L-Methionine + H+ + BIOT + 5'-Deoxyadenosine | cytosol | 2.8.1.6 | - | -
diacylglycerol kinase (n-C12:0) | ATP + 1,2-Diacyl-sn-glycerol didodecanoyl → ADP + 1,2-didodecanoyl-sn-glycerol 3-phosphate | cytosol | 2.7.1.107 | - | -
diacylglycerol kinase (n-C14:0) | ATP + 1,2-Diacyl-sn-glycerol ditetradecanoyl → ADP + 1,2-ditetradecanoyl-sn-glycerol 3-phosphate | cytosol | 2.7.1.107 | - | -
diacylglycerol kinase (n-C14:1) | ATP + 1,2-Diacyl-sn-glycerol ditetradec-7-enoyl → ADP + 1,2-ditetradec-7-enoyl-sn-glycerol 3-phosphate | cytosol | 2.7.1.107 | - | -
diacylglycerol kinase (n-C16:0) | ATP + 1,2-Diacyl-sn-glycerol dihexadecanoyl → ADP + 1,2-dihexadecanoyl-sn-glycerol 3-phosphate | cytosol | 2.7.1.107 | - | -
diacylglycerol kinase (n-C16:1) | ATP + 1,2-Diacyl-sn-glycerol dihexadec-9-enoyl → ADP + 1,2-dihexadec-9-enoyl-sn-glycerol 3-phosphate | cytosol | 2.7.1.107 | - | -
diacylglycerol kinase (n-C18:0) | ATP + 1,2-Diacyl-sn-glycerol dioctadecanoyl → ADP + 1,2-dioctadecanoyl-sn-glycerol 3-phosphate | cytosol | 2.7.1.107 | - | -
diacylglycerol kinase (n-C18:1) | ATP + 1,2-Diacyl-sn-glycerol dioctadec-11-enoyl → ADP + 1,2-dioctadec-11-enoyl-sn-glycerol 3-phosphate | cytosol | 2.7.1.107 | - | -
enoyl-[acyl-carrier-protein] reductase (NADH) (n-C12:1) | NADH + H+ + trans-3-cis-5-dodecenoyl-[acyl-carrier protein] → NAD + cis-dodec-5-enoyl-[acyl-carrier protein] | cytosol | 1.3.1.9 | - | -
3-oxoacyl-[acyl-carrier-protein] synthase (n-C14:1) | H+ + Malonyl-acyl-carrierprotein- + cis-dodec-5-enoyl-[acyl-carrier protein] → CO2 + ACP + 3-oxo-cis-myristol-7-eoyl-[acyl-carrier protein] | cytosol | 2.3.1.41 | - | -
3-oxoacyl-[acyl-carrier-protein] reductase (n-C14:1) | NADPH + H+ + 3-oxo-cis-myristol-7-eoyl-[acyl-carrier protein] → NADP + (R)-3-hydroxy-cis-myristol-7-eoyl-[acyl-carrier protein] | cytosol | 1.1.1.100 | - | -
enoyl-[acyl-carrier-protein] reductase (NADPH) (n-C12:1) | NADPH + H+ + trans-3-cis-5-dodecenoyl-[acyl-carrier protein] → NADP + cis-dodec-5-enoyl-[acyl-carrier protein] | cytosol | 1.3.1.10 | - | -
enoyl-[acyl-carrier-protein] reductase (NADH) (n-C14:1) | NADH + H+ + trans-3-cis-7-myristoleoyl-[acyl-carrier protein] → NAD + Tetradecenoyl-ACP | cytosol | 1.3.1.9 | - | -
enoyl-[acyl-carrier-protein] reductase (NADPH) (n-C14:1) | NADPH + H+ + trans-3-cis-7-myristoleoyl-[acyl-carrier protein] → NADP + Tetradecenoyl-ACP | cytosol | 1.3.1.10 | - | -
enoyl-[acyl-carrier-protein] reductase (NADH) (n-C16:1) | NADH + H+ + trans-3-cis-9-palmitoleoyl-[acyl-carrier protein] → NAD + Hexadecenoyl-ACP | cytosol | 1.3.1.9 | - | -
enoyl-[acyl-carrier-protein] reductase (NADPH) (n-C16:1) | NADPH + H+ + trans-3-cis-9-palmitoleoyl-[acyl-carrier protein] → NADP + Hexadecenoyl-ACP | cytosol | 1.3.1.10 | - | -
enoyl-[acyl-carrier-protein] reductase (NADH) (n-C18:0) | NADH + H+ + trans-octadec-2-enoyl-[acyl-carrier protein] → NAD + Octadecanoyl-ACP | cytosol | 1.3.1.9 | - | -
enoyl-[acyl-carrier-protein] reductase (NADPH) (n-C18:0) | NADPH + H+ + trans-octadec-2-enoyl-[acyl-carrier protein] → NADP + Octadecanoyl-ACP | cytosol | 1.3.1.10 | - | -
enoyl-[acyl-carrier-protein] reductase (NADH) (n-C18:1) | NADH + H+ + trans-3-cis-11-vacceoyl-[acyl-carrier protein] → NAD + Octadecenoyl-ACP | cytosol | 1.3.1.9 | - | -
enoyl-[acyl-carrier-protein] reductase (NADPH) (n-C18:1) | NADPH + H+ + trans-3-cis-11-vacceoyl-[acyl-carrier protein] → NADP + Octadecenoyl-ACP | cytosol | 1.3.1.10 | - | -
3-hydroxyacyl-CoA dehydratase (3-hydroxyoctadecanoyl-CoA) | H2O + (2E)-Octadecenoyl-CoA → (S)-3-Hydroxyoctadecanoyl-CoA | cytosol | 4.2.1.17 | - | -
fatty-acid-CoA ligase (decanoate transport via vectoral Co-A coupling) | ATP + CoA + H+ + Decanoate → PPi + AMP + Decanoyl-CoA | cytosol | 6.2.1.3 | - | -
fatty-acid-CoA ligase (hexanoate transport via vectoral Co-A coupling) | ATP + CoA + H+ + Hexanoate → PPi + AMP + Hexanoyl-CoA | cytosol | 6.2.1.3 | - | -
fatty-acid-CoA ligase (octanoate transport via vectoral Co-A coupling) | ATP + CoA + H+ + octanoate → PPi + AMP + Octanoyl-CoA | cytosol | 6.2.1.3 | - | -
Glycerophosphodiester phosphodiesterase (Glycerophosphoserine) | H2O + Glycerophosphoserine → L-Serine + Glycerol-3-phosphate | cytosol | 3.1.4.46 | - | -
Phosphatidylserine syntase (Ecoli) | L-Serine + CDP-diacylglycerol → CMP + phosphatidylserine (Ecoli) | cytosol | 2.7.8.8 | - | -
Phosphatidylserine decarboxylase (Ecoli) | H+ + phosphatidylserine (Ecoli) → CO2 + Phosphatidylethanolamine (Ecoli) | cytosol | 4.1.1.65 | - | -
L-Lactate dehydrogenase (ubiquinone) | L-Lactate + Ubiquinone-8 → Pyruvate + Ubiquinol-8 | cytosol | 1.1.2.3 | - | -
L-Lactate dehydrogenase (menaquinone) | L-Lactate + Menaquinone 8 → Pyruvate + Menaquinol 8 | cytosol | 1.1.2.3 | - | -
Lysophospholipase L1 (2-acylglycerophosphoethanolamine, n-C12:0) (periplasm) | H2O + 1-Acyl-sn-glycero-3-phosphoethanolamine dodecanoyl → H+ + Glycerophosphoethanolamine + ddca | cytosol | 3.1.1.5 | - | -
Lysophospholipase L1 (2-acylglycerophosphoethanolamine, n-C14:0) (periplasm) | H2O + 1-Acyl-sn-glycero-3-phosphoethanolamine tetradecanoyl → H+ + Glycerophosphoethanolamine + Myristic acid | cytosol | 3.1.1.5 | - | -
Lysophospholipase L1 (2-acylglycerophosphoethanolamine, n-C14:1) (periplasm) | H2O + 1-Acyl-sn-glycero-3-phosphoethanolamine tetradec-7-enoyl → H+ + Glycerophosphoethanolamine + tetradecenoate | cytosol | 3.1.1.5 | - | -
Lysophospholipase L1 (2-acylglycerophosphoethanolamine, n-C16:0) (periplasm) | H2O + 1-Acyl-sn-glycero-3-phosphoethanolamine hexadecanoyl → H+ + Palmitate + Glycerophosphoethanolamine | cytosol | 3.1.1.5 | - | -
Lysophospholipase L1 (2-acylglycerophosphoethanolamine, n-C16:1) (periplasm) | H2O + 1-Acyl-sn-glycero-3-phosphoethanolamine hexadec-9-enoyl → H+ + Glycerophosphoethanolamine + hexadecenoate | cytosol | 3.1.1.5 | - | -
Lysophospholipase L1 (2-acylglycerophosphoethanolamine, n-C18:0) (periplasm) | H2O + H+ + L-2-Lysophosphatidylethanolamine → Glycerophosphoethanolamine + ocdca | cytosol | 3.1.1.5 | - | -
Lysophospholipase L1 (2-acylglycerophosphoethanolamine, n-C18:1) (periplasm) | H2O + L-2-Lysophosphatidylethanolamine → H+ + Glycerophosphoethanolamine + octadecenoate | cytosol | 3.1.1.5 | - | -
Lysophospholipase L1 (2-acylglycerophosphoglycerol, n-C12:0) (periplasm) | H2O + 1-Acyl-sn-glycero-3-phosphoglycerol dodecanoyl → H+ + ddca + Glycerophosphoglycerol | cytosol | 3.1.1.5 | - | -
Glycerophosphodiester phosphodiesterase (Glycerophosphoglycerol) | H2O + Glycerophosphoglycerol → Glycerol-3-phosphate + Glycerol | cytosol | 3.1.4.46 | - | -
Lysophospholipase L1 (2-acylglycerophosphoglycerol, n-C14:0) (periplasm) | H2O + 1-Acyl-sn-glycero-3-phosphoglycerol tetradecanoyl → H+ + Glycerophosphoglycerol + Myristic acid | cytosol | 3.1.1.5 | - | -
Lysophospholipase L1 (2-acylglycerophosphoglycerol, n-C14:1) (periplasm) | H2O + 1-Acyl-sn-glycero-3-phosphoglycerol tetradec-7-enoyl → H+ + Glycerophosphoglycerol + tetradecenoate | cytosol | 3.1.1.5 | - | -
Lysophospholipase L1 (2-acylglycerophosphoglycerol, n-C16:0) (periplasm) | H2O + 1-Acyl-sn-glycero-3-phosphoglycerol hexadecanoyl → H+ + Palmitate + Glycerophosphoglycerol | cytosol | 3.1.1.5 | - | -
Lysophospholipase L1 (2-acylglycerophosphoglycerol, n-C16:1) (periplasm) | H2O + 1-Acyl-sn-glycero-3-phosphoglycerol hexadec-9-enoyl → H+ + Glycerophosphoglycerol + hexadecenoate | cytosol | 3.1.1.5 | - | -
Lysophospholipase L1 (2-acylglycerophosphoglycerol, n-C18:0) (periplasm) | H2O + 1-Acyl-sn-glycero-3-phosphoglycerol octadecanoyl → H+ + ocdca + Glycerophosphoglycerol | cytosol | 3.1.1.5 | - | -
Lysophospholipase L1 (2-acylglycerophosphoglycerol, n-C18:1) (periplasm) | H2O + 1-Acyl-sn-glycero-3-phosphoglycerol octadec-11-enoyl → H+ + Glycerophosphoglycerol + octadecenoate | cytosol | 3.1.1.5 | - | -
Lysophospholipase L2 (2-acylglycerophosphotidate, n-C12:0) | H2O + 2-dodecanoyl-sn-glycerol 3-phosphate → H+ + Glycerol-3-phosphate + ddca | cytosol | 3.1.1.5 | - | -
Lysophospholipase L2 (2-acylglycerophosphotidate, n-C14:0) | H2O + 2-tetradecanoyl-sn-glycerol 3-phosphate → H+ + Glycerol-3-phosphate + Myristic acid | cytosol | 3.1.1.5 | - | -
Lysophospholipase L2 (2-acylglycerophosphotidate, n-C14:1) | H2O + 2-tetradec-7-enoyl-sn-glycerol 3-phosphate → H+ + Glycerol-3-phosphate + tetradecenoate | cytosol | 3.1.1.5 | - | -
Lysophospholipase L2 (2-acylglycerophosphotidate, n-C16:0) | H2O + 2-hexadecanoyl-sn-glycerol 3-phosphate → H+ + Glycerol-3-phosphate + Palmitate | cytosol | 3.1.1.5 | - | -
Lysophospholipase L2 (2-acylglycerophosphotidate, n-C16:1) | H2O + 2-hexadec-9-enoyl-sn-glycerol 3-phosphate → H+ + Glycerol-3-phosphate + hexadecenoate | cytosol | 3.1.1.5 | - | -
Lysophospholipase L2 (2-acylglycerophosphotidate, n-C18:0) | H2O + 2-octadecanoyl-sn-glycerol 3-phosphate → H+ + Glycerol-3-phosphate + ocdca | cytosol | 3.1.1.5 | - | -
Lysophospholipase L2 (2-acylglycerophosphotidate, n-C18:1) | H2O + 2-octadec-11-enoyl-sn-glycerol 3-phosphate → H+ + Glycerol-3-phosphate + octadecenoate | cytosol | 3.1.1.5 | - | -
Lysophospholipase L2 (2-acylglycerophosphoethanolamine, n-C12:0) | H2O + 2-Acyl-sn-glycero-3-phosphoethanolamine dodecanoyl → H+ + Glycerophosphoethanolamine + ddca | cytosol | 3.1.1.5 | - | -
Lysophospholipase L2 (2-acylglycerophosphoethanolamine, n-C14:0) | H2O + 2-Acyl-sn-glycero-3-phosphoethanolamine tetradecanoyl → H+ + Glycerophosphoethanolamine + Myristic acid | cytosol | 3.1.1.5 | - | -
Lysophospholipase L2 (2-acylglycerophosphoethanolamine, n-C14:1) | H2O + 2-Acyl-sn-glycero-3-phosphoethanolamine tetradec-7-enoyl → H+ + Glycerophosphoethanolamine + tetradecenoate | cytosol | 3.1.1.5 | - | -
Lysophospholipase L2 (2-acylglycerophosphoethanolamine, n-C16:0) | H2O + 2-Acyl-sn-glycero-3-phosphoethanolamine (n-C16:0) → H+ + Palmitate + Glycerophosphoethanolamine | cytosol | 3.1.1.5 | - | -
Lysophospholipase L2 (2-acylglycerophosphoethanolamine, n-C16:1) | H2O + 2-Acyl-sn-glycero-3-phosphoethanolamine hexadec-9-enoyl → H+ + Glycerophosphoethanolamine + hexadecenoate | cytosol | 3.1.1.5 | - | -
Lysophospholipase L2 (2-acylglycerophosphoethanolamine, n-C18:0) | H2O + 2-Acyl-sn-glycero-3-phosphoethanolamine (n-C18:0) → H+ + Glycerophosphoethanolamine + ocdca | cytosol | 3.1.1.5 | - | -
Lysophospholipase L2 (2-acylglycerophosphoethanolamine, n-C18:1) | H2O + 2-Acyl-sn-glycero-3-phosphoethanolamine octadec-11-enoyl → H+ + Glycerophosphoethanolamine + octadecenoate | cytosol | 3.1.1.5 | - | -
Lysophospholipase L2 (2-acylglycerophosphoglycerol, n-C12:0) | H2O + 2-Acyl-sn-glycero-3-phosphoglycerol dodecanoyl → H+ + ddca + Glycerophosphoglycerol | cytosol | 3.1.1.5 | - | -
Lysophospholipase L2 (2-acylglycerophosphoglycerol, n-C14:0) | H2O + 2-Acyl-sn-glycero-3-phosphoglycerol tetradecanoyl → H+ + Glycerophosphoglycerol + Myristic acid | cytosol | 3.1.1.5 | - | -
Lysophospholipase L2 (2-acylglycerophosphoglycerol, n-C14:1) | H2O + 2-Acyl-sn-glycero-3-phosphoglycerol tetradec-7-enoyl → H+ + Glycerophosphoglycerol + tetradecenoate | cytosol | 3.1.1.5 | - | -
Lysophospholipase L2 (2-acylglycerophosphoglycerol, n-C16:0) | H2O + 2-Acyl-sn-glycero-3-phosphoglycerol hexadecanoyl → H+ + Palmitate + Glycerophosphoglycerol | cytosol | 3.1.1.5 | - | -
Lysophospholipase L2 (2-acylglycerophosphoglycerol, n-C16:1) | H2O + 2-Acyl-sn-glycero-3-phosphoglycerol hexadec-9-enoyl → H+ + Glycerophosphoglycerol + hexadecenoate | cytosol | 3.1.1.5 | - | -
Lysophospholipase L2 (2-acylglycerophosphoglycerol, n-C18:0) | H2O + 2-Acyl-sn-glycero-3-phosphoglycerol octadecanoyl → H+ + ocdca + Glycerophosphoglycerol | cytosol | 3.1.1.5 | - | -
Lysophospholipase L2 (2-acylglycerophosphoglycerol, n-C18:1) | H2O + 2-Acyl-sn-glycero-3-phosphoglycerol octadec-11-enoyl → H+ + Glycerophosphoglycerol + octadecenoate | cytosol | 3.1.1.5 | - | -
Lysyl-tRNA synthetase | ATP + L-Lysine + H+ + tRNA(Lys) → PPi + AMP + L-Lysine-tRNA (Lys) | cytosol | 6.1.1.6 | - | -
murein L,D-carboxypeptidase (murein5px4p) (periplasm) | H2O + two disacharide linked murein units, pentapeptide crosslinked tetrapeptide (A2pm->D-ala) (middle of chain) ⇌ Ala-Ala + two disacharide linked murein units, tripeptide crosslinked tetrapeptide (A2pm->D-ala) (middle of chain) | cytosol | 3.4.17.13 | - | -
murein L,D-carboxypeptidase (murein5p5p) (periplasm) | H2O + two linked disacharide pentapeptide murein units (uncrosslinked, middle of chain) ⇌ Ala-Ala + two linked disacharide pentapeptide and tripeptide murein units (uncrosslinked, middle of chain) | cytosol | 3.4.17.13 | - | -
murein L,D-carboxypeptidase (murein5px3p) (periplasm) | H2O + two disacharide linked murein units, pentapeptide corsslinked tripeptide (A2pm->A2pm) (middle of chain) ⇌ Ala-Ala + two disacharide linked murein units, tripeptide crosslinked tripeptide (A2pm->A2pm) (middle of chain) | cytosol | 3.4.17.13 | - | -
5'-nucleotidase (dIMP) | H2O + dIMP → Phosphate + H+ + Deoxyinosine | cytosol | 3.1.3.5 | - | -
Nucleoside triphosphate tripolyhydrolase | H2O + GTP → H+ + Guanosine + Triphosphate | cytosol | 3.1.5.1 | - | -
polyphosphate kinase | ATP + Phosphate + H+ ⇌ ADP + PPi | cytosol | 2.7.4.1 | - | -
protoporphyrinogen oxidase (aerobic) | 1.5 O2 + ProtoporphyrinogenIX → 3 H2O + Protoporphyrin | cytosol | 1.3.3.4 | - | -
ferrochelatase | Fe2+ + Protoporphyrin ⇌ Heme + 2 H+ | cytosol | - | - | -
protoporphyrinogen oxidase (anaerobic) | 3 Fumarate + ProtoporphyrinogenIX → 3 Succinate + Protoporphyrin | cytosol | 1.3.3.4 | - | -
UDP-N-acetyl-D-glucosamine pyrophosphohydrolase (periplasm) | H2O + UDP-N-acetylglucosamine → UMP + N-Acetyl-D-glucosamine1-phosphate | cytosol | 3.6.1.45 | - | -
N-acetyl-D-glucosamine 1-phosphatase (periplasm) | H2O + N-Acetyl-D-glucosamine1-phosphate → Phosphate + H+ + N-Acetyl-D-glucosamine | cytosol | 3.1.3.10 | - | -
UDPgalactose pyrophosphohydrolase | H2O + UDP-galactose → UMP + D-Galactose 1-phosphate | cytosol | 3.6.1.45 | - | -
D-galactose 1-phosphatase | H2O + D-Galactose 1-phosphate → Phosphate + H+ + Galactose | cytosol | 3.1.3.10 | - | -
UDP-D-glucuronate pyrophosphohydrolase (periplasm) | H2O + UDPglucuronate → UMP + D-Glucuronate 1-phosphate | cytosol | 3.6.1.45 | - | -
L-sorbitol dehydrogenase (L-sorbose-producing) | NADH + H+ + L-Sorbose → NAD + D-Gulitol | cytosol | 1.1.1.14 | - | -
1,4-alpha-glucan branching enzyme | Amylose ⇌ Glycogen | cytosol | 2.4.1.18 | - | -
cpd00155 phosphorylase | Phosphate + H+ + Glycogen ⇌ Glucose-1-phosphate + glycogen(n-1) | cytosol | 2.4.1.1 | - | -
glycogen phosphorylase | Phosphate + H+ + branching glycogen ⇌ Glucose-1-phosphate + glycogen(n-1)branch | cytosol | 2.4.1.1 | - | -
glycogen synthase (ADPGlc) | ADPglucose + glycogen(n-1) ⇌ ADP + Glycogen | cytosol | 2.4.1.21 | - | -
1,4-alpha-glucan branching enzyme (glycogen -> bglycogen) | Glycogen ⇌ branching glycogen | cytosol | 2.4.1.18 | - | -
glycogen synthase (UDPGlc) | UDP-glucose + glycogen(n-1) ⇌ UDP + Glycogen | cytosol | 2.4.1.11 | - | -
methyisocitrate lyase, mitochondrial | 2-Methylcitrate → Pyruvate + Succinate | cytosol | 4.1.3.30 | - | -
glutamate-5-semialdehyde dehydrogenase | NADH + L-Glutamyl 5-phosphate ⇌ NAD + Phosphate + L-Glutamate5-semialdehyde | cytosol | 1.2.1.41 | - | -
fatty-acid--CoA ligase (n-C26:0), peroxisomal | ATP + CoA + H+ + hexacosanoate → PPi + AMP + Hexacosanoyl-CoA | cytosol | 6.2.1.3 | - | -
fatty-acid--CoA ligase (n-C24:0), peroxisomal | ATP + CoA + H+ + tetracosanoate → PPi + AMP + Lignoceroyl-CoA | cytosol | 6.2.1.3 | - | -
fatty-acid--CoA ligase (octadecynoate) | ATP + CoA + H+ + octadecynoate → PPi + AMP + Octadecynoyl-CoA | cytosol | 6.2.1.3 | - | -
3-hydroxyacyl-CoA dehydratase (3-hydroxyhexacosyl-CoA), peroxisomal | H2O + trans-Hexacos-2-enoyl-CoA ⇌ (S)-3-Hydroxyhexacosyl-CoA | cytosol | 4.2.1.17 | - | -
biotin synthase | S + Dethiobiotin → 2 H+ + BIOT | cytosol | 2.8.1.6 | - | -
ATP adenylyltransferase | GDP + GTP ⇌ Phosphate + H+ + GppppG | cytosol | 2.7.7.53 | - | -
ATP adenylyltransferase | Phosphate + H+ + P1-(5'-adenosyl),P4-(5'-guanosyl) tetraphosphate → ADP + GTP | cytosol | 2.7.7.53 | - | -
mevalonate kinase (gtp) | GTP + Mevalonic acid → GDP + 5-phosphomevalonate | cytosol | 2.7.1.36 | - | -
4-amino-5-hydroxymethyl-2-methylpyrimidine synthetase | AIR → Phosphate + Glycolaldehyde + Toxopyrimidine | cytosol | - | - | -
cytosine 5-methyltransferase | S-Adenosyl-L-methionine + Cytosine → S-Adenosyl-homocysteine + H+ + 5-Methylcytosine | cytosol | 2.1.1.37 | - | -
dihydroxy-acid dehydratase (2,3-dihydroxy-3-methylpentanoate) | 2,3-Dihydroxy-3-methylvalerate → H2O + (R)-2-Oxo-3-methylpentanoate | cytosol | 4.2.1.9 | - | -
alpha-amylase | Starch ⇌ Dextrin | cytosol | 3.2.1.1 | - | -
alpha-N-arabinofuranosidase | 2 H2O + Arabinan ⇌ 3 L-Arabinose | cytosol | 3.2.1.55 | - | -
Salicin 6-phosphate glucohydrolase | H2O + Salicin-6P → D-glucose-6-phosphate + Saligenin | cytosol | 3.2.1.86 | - | -
xylan 1,4-beta-xylosidase | H2O + 1,4-beta-D-Xylan ⇌ Xylose | cytosol | 3.2.1.37 | - | -
dCMP deaminase (CMP) | H2O + CMP + H+ → NH3 + UMP | cytosol | 3.5.4.12 | - | -
NAD kinase (GTP) | NAD + GTP → NADP + GDP | cytosol | 2.7.1.23 | - | -
NAD kinase (dGTP) | NAD + dGTP → NADP + dGDP | cytosol | 2.7.1.23 | - | -
NAD kinase (dTTP) | NAD + TTP → NADP + dTDP | cytosol | 2.7.1.23 | - | -
2,3-diketo-5-methylthio-1-phosphopentane degradation reaction | 3 H2O + 2,3-diketo5-methylthio-1-phosphopentane → Phosphate + Formate + 7 H+ + 4-methylthio 2-oxobutyrate | cytosol | - | - | -
cob(I)alamin adenosyltransferase | H2O + ATP + Cbl ⇌ Phosphate + PPi + Calomide | cytosol | 2.5.1.17 | - | -
Phosphatidylglycerol phosphate phosphatase (Ecoli) | H2O + Phosphatidylglycerophosphate → Phosphate + H+ + Phospatidylglycerol (Ecoli) | cytosol | 3.1.3.27 | - | -
CDP-glycerol:poly(glycerophosphate) glycerophosphotransferase | 45 CDPglycerol + N-Acetyl-beta-D-mannosaminyl-1,4-N-acetyl-D- glucosaminyldiphosphoundecaprenol → 45 CMP + Prenol-45n teichoic acid | cytosol | 2.7.8.12 | - | -
Poly(glycerol-phosphate) alpha-glucosyltransferase | 45 UDP-glucose + Prenol-45n teichoic acid → 45 UDP + Prenol-45n teichoic acid-glucose substituted | cytosol | 2.4.1.52 | - | -
isoheptadecanoyl-phosphatidylserine decarboxylase | CO2 + Diisoheptadecanoylphosphatidylethanolamine → 2 H+ + Diisoheptadecanoylphosphatidylserine | cytosol | 4.1.1.65 | - | -
anteisoheptadecanoyl-phosphatidylserine decarboxylase | CO2 + Dianteisoheptadecanoylphosphatidylethanolamine → 2 H+ + Dianteisoheptadecanoylphosphatidylserine | cytosol | 4.1.1.65 | - | -
isotetradecanoyl-phosphatidylserine decarboxylase | CO2 + Diisotetradecanoylphosphatidylethanolamine → 2 H+ + Diisotetradecanoylphosphatidylserine | cytosol | 4.1.1.65 | - | -
isopentadecanoyl-phosphatidylserine decarboxylase | CO2 + Diisopentadecanoylphosphatidylethanolamine → 2 H+ + Diisopentadecanoylphosphatidylserine | cytosol | 4.1.1.65 | - | -
anteisopentadecanoyl-phosphatidylserine decarboxylase | CO2 + Dianteisopentadecanoylphosphatidylethanolamine → 2 H+ + Dianteisopentadecanoylphosphatidylserine | cytosol | 4.1.1.65 | - | -
isohexadecanoyl-phosphatidylserine decarboxylase | CO2 + Diisohexadecanoylphosphatidylethanolamine → 2 H+ + Diisohexadecanoylphosphatidylserine | cytosol | 4.1.1.65 | - | -
isoheptadecanoyl-Diacylglycerol kinase | ATP + 1,2-Diisoheptadecanoyl-sn-glycerol → ADP + 1,2-diisoheptadecanoyl-sn-glycerol 3-phosphate | cytosol | 2.7.1.107 | - | -
anteisoheptadecanoyl-Diacylglycerol kinase | ATP + 1,2-Dianteisoheptadecanoyl-sn-glycerol → ADP + 1,2-dianteisoheptadecanoyl-sn-glycerol 3-phosphate | cytosol | 2.7.1.107 | - | -
isotetradecanoyl-Diacylglycerol kinase | ATP + 1,2-Diisotetradecanoyl-sn-glycerol → ADP + 1,2-diisotetradecanoyl-sn-glycerol 3-phosphate | cytosol | 2.7.1.107 | - | -
isopentadecanoyl-Diacylglycerol kinase | ATP + 1,2-Diisopentadecanoyl-sn-glycerol → ADP + 1,2-diisopentadecanoyl-sn-glycerol 3-phosphate | cytosol | 2.7.1.107 | - | -
anteisopentadecanoyl-Diacylglycerol kinase | ATP + 1,2-Dianteisopentadecanoyl-sn-glycerol → ADP + 1,2-dianteisopentadecanoyl-sn-glycerol 3-phosphate | cytosol | 2.7.1.107 | - | -
isohexadecanoyl-Diacylglycerol kinase | ATP + 1,2-Diisohexadecanoyl-sn-glycerol → ADP + 1,2-diisohexadecanoyl-sn-glycerol 3-phosphate | cytosol | 2.7.1.107 | - | -
palmitoyl-lipoteichoic acid synthesis (n=24), linked, unsubstituted | 24 CDPglycerol + Diglucosyl-1,2 dipalmitoylglycerol → 24 CMP + Palmitoyllipoteichoic acid (n=24), linked, unsubstituted | cytosol | 2.7.8.12 | - | -
palmitoyl-lipoteichoic acid synthesis (n=24), linked, glucose substituted | 24 UDP-glucose + Palmitoyllipoteichoic acid (n=24), linked, unsubstituted → 24 UDP + Palmitoyllipoteichoic acid (n=24), linked, glucose substituted | cytosol | 2.4.1.52 | - | -
myristoyl-lipoteichoic acid synthesis (n=24), linked, unsubstituted | 24 CDPglycerol + Diglucosyl-1,2 dimyristoylglycerol → 24 CMP + Myristoyllipoteichoic acid (n=24), linked, unsubstituted | cytosol | 2.7.8.12 | - | -
myristoyl-lipoteichoic acid synthesis (n=24), linked, glucose substituted | 24 UDP-glucose + Myristoyllipoteichoic acid (n=24), linked, unsubstituted → 24 UDP + Myristoyllipoteichoic acid (n=24), linked, glucose substituted | cytosol | 2.4.1.52 | - | -
stearoyl-lipoteichoic acid synthesis (n=24), linked, unsubstituted | 24 CDPglycerol + Diglucosyl-1,2 distearoylglycerol → 24 CMP + Stearoyllipoteichoic acid (n=24), linked, unsubstituted | cytosol | 2.7.8.12 | - | -
stearoyl-lipoteichoic acid synthesis (n=24), linked, glucose substituted | 24 UDP-glucose + Stearoyllipoteichoic acid (n=24), linked, unsubstituted → 24 UDP + Stearoyllipoteichoic acid (n=24), linked, glucose substituted | cytosol | 2.4.1.52 | - | -
isoheptadecanoyl-lipoteichoic acid synthesis (n=24), linked, unsubstituted | 24 CDPglycerol + Diglucosyl-1,2 diisoheptadecanoylglycerol → 24 CMP + Isoheptadecanoyllipoteichoic acid (n=24), linked, unsubstituted | cytosol | 2.7.8.12 | - | -
isoheptadecanoyl-lipoteichoic acid synthesis (n=24), linked, glucose substituted | 24 UDP-glucose + Isoheptadecanoyllipoteichoic acid (n=24), linked, unsubstituted → 24 UDP + Isoheptadecanoyllipoteichoic acid (n=24), linked, glucose substituted | cytosol | 2.4.1.52 | - | -
anteisoheptadecanoyl-lipoteichoic acid synthesis (n=24), linked, unsubstituted | 24 CDPglycerol + Diglucosyl-1,2 dianteisoheptadecanoylglycerol → 24 CMP + Anteisoheptadecanoyllipoteichoic acid (n=24), linked, unsubstituted | cytosol | 2.7.8.12 | - | -
anteisoheptadecanoyl-lipoteichoic acid synthesis (n=24), linked, glucose substituted | 24 UDP-glucose + Anteisoheptadecanoyllipoteichoic acid (n=24), linked, unsubstituted → 24 UDP + Anteisoheptadecanoyllipoteichoic acid (n=24), linked, glucose substituted | cytosol | 2.4.1.52 | - | -
isotetradecanoyl-lipoteichoic acid synthesis (n=24), linked, unsubstituted | 24 CDPglycerol + Diglucosyl-1,2 diisotetradecanoylglycerol → 24 CMP + Isotetradecanoyllipoteichoic acid (n=24), linked, unsubstituted | cytosol | 2.7.8.12 | - | -
isotetradecanoyl-lipoteichoic acid synthesis (n=24), linked, glucose substituted | 24 UDP-glucose + Isotetradecanoyllipoteichoic acid (n=24), linked, unsubstituted → 24 UDP + Isotetradecanoyllipoteichoic acid (n=24), linked, glucose substituted | cytosol | 2.4.1.52 | - | -
isopentadecanoyl-lipoteichoic acid synthesis (n=24), linked, unsubstituted | 24 CDPglycerol + Diglucosyl-1,2 diisopentadecanoylglycerol → 24 CMP + Isopentadecanoyllipoteichoic acid (n=24), linked, unsubstituted | cytosol | 2.7.8.12 | - | -
isopentadecanoyl-lipoteichoic acid synthesis (n=24), linked, glucose substituted | 24 UDP-glucose + Isopentadecanoyllipoteichoic acid (n=24), linked, unsubstituted → 24 UDP + Isopentadecanoyllipoteichoic acid (n=24), linked, glucose substituted | cytosol | 2.4.1.52 | - | -
anteisopentadecanoyl-lipoteichoic acid synthesis (n=24), linked, unsubstituted | 24 CDPglycerol + Diglucosyl-1,2 dianteisopentadecanoylglycerol → 24 CMP + Anteisopentadecanoyllipoteichoic acid (n=24), linked, unsubstituted | cytosol | 2.7.8.12 | - | -
anteisopentadecanoyl-lipoteichoic acid synthesis (n=24), linked, glucose substituted | 24 UDP-glucose + Anteisopentadecanoyllipoteichoic acid (n=24), linked, unsubstituted → 24 UDP + Anteisopentadecanoyllipoteichoic acid (n=24), linked, glucose substituted | cytosol | 2.4.1.52 | - | -
isohexadecanoyl-lipoteichoic acid synthesis (n=24), linked, unsubstituted | 24 CDPglycerol + Diglucosyl-1,2 diisohexadecanoylglycerol → 24 CMP + Isohexadecanoyllipoteichoic acid (n=24), linked, unsubstituted | cytosol | 2.7.8.12 | - | -
isohexadecanoyl-lipoteichoic acid synthesis (n=24), linked, glucose substituted | 24 UDP-glucose + Isohexadecanoyllipoteichoic acid (n=24), linked, unsubstituted → 24 UDP + Isohexadecanoyllipoteichoic acid (n=24), linked, glucose substituted | cytosol | 2.4.1.52 | - | -
S-Adenosyl-L-methionine:tRNA (guanine-N1-)-methyltransferase | S-Adenosyl-L-methionine + tRNA guanine → S-Adenosyl-homocysteine + H+ + tRNA containing N1-methylguanine | cytosol | 2.1.1.31 | - | -
S-Adenosyl-L-methionine:tRNA (guanosine-2'-O-)-methyltransferase | S-Adenosyl-L-methionine + tRNA guanine → S-Adenosyl-homocysteine + H+ + tRNA containing 2'-O-methylguanosine | cytosol | 2.1.1.34 | - | -
rxn11599 | H2O + Penicillin G → H+ + Benzylpenicilloic acid | cytosol | 3.5.2.6 | - | -
4-(phosphonooxy)threonine:NAD oxidoreductase | NAD + 4-(Phosphonooxy)-threonine ⇌ NADH + CO2 + 3-Amino-2-oxopropyl phosphate | cytosol | 1.1.1.262 | - | -
(3R)-3-Hydroxyacyl-CoA:NADP+ oxidoreductase | NADPH + H+ + 3-Oxodecanoyl-CoA ⇌ NADP + (R)-Hydroxydecanoyl-CoA | cytosol | 1.1.1.36 | - | -
(R)-Hydroxyacyl-CoA:NADP oxidoreductase | NADPH + H+ + 3-Oxododecanoyl-CoA ⇌ NADP + (R)-3-Hydroxydodecanoyl-CoA | cytosol | 1.1.1.36 | - | -
(3R)-3-Hydroxyacyl-CoA:NADP+ oxidoreductase | NADPH + H+ + 3-Oxotetradecanoyl-CoA ⇌ NADP + (R)-3-hydroxytetradecanoyl-coa | cytosol | 1.1.1.36 | - | -
(3R)-3-Hydroxyacyl-CoA:NADP+ oxidoreductase | NADPH + H+ + 3-Oxohexanoyl-CoA ⇌ NADP + (R)-Hydroxyhexanoyl-CoA | cytosol | 1.1.1.36 | - | -
(3R)-3-Hydroxyacyl-CoA:NADP+ oxidoreductase | NADPH + H+ + 3-Oxooctanoyl-CoA ⇌ NADP + (R)-Hydroxyoctanoyl-CoA | cytosol | 1.1.1.36 | - | -
adenine phosphoribosyltransferase | PPi + AICAR ⇌ PRPP + C04051 | cytosol | 2.4.2.7 | - | -
3-Hydroxybutyryl-CoA-hydratase | H2O + Crotonyl-CoA ⇌ 3-Hydroxybutyryl-CoA | cytosol | - | - | -
3-Hydroxybutyryl-CoA-reductase | NAD + 3-Hydroxybutyryl-CoA ⇌ NADH + H+ + Acetoacetyl-CoA | cytosol | - | - | -
ferredoxin-NADP reductase | NADP + H+ + ferrodoxin (reduced form 4:2) ⇌ NADPH + ferrodoxin (oxidized form 4:2) | cytosol | 1.18.1.2 | - | -
D-lactate dehydrogenase | D-Lactate + Menaquinone 7 → Pyruvate + mql7 | cytosol | 1.1.2.4 | - | -
D-lactate dehydrogenase | D-Lactate + methylmenaquinone 7 → Pyruvate + methymenaquinol 7 | cytosol | 1.1.2.4 | - | -
L-Lactate dehydrogenase (menaquinone-7) | L-Lactate + Menaquinone 7 → Pyruvate + mql7 | cytosol | 1.1.2.3 | - | -
L-Lactate dehydrogenase (methylmenaquinone-7) | L-Lactate + methylmenaquinone 7 → Pyruvate + methymenaquinol 7 | cytosol | 1.1.2.3 | - | -
proline oxidase | L-Proline + Ubiquinone-8 → H+ + 1-Pyrroline-5-carboxylate + Ubiquinol-8 | cytosol | 1.5.1.2 | - | -
Peptidoglycan subunit synthesis | 2 Undecaprenyl-diphospho-N-acetylmuramoyl--N-acetylglucosamine-L-ala-D-glu-meso-2-6-diaminopimeloyl-D-ala-D-ala → 2 H+ + 2 Bactoprenyl diphosphate + two linked disacharide pentapeptide murein units (uncrosslinked, middle of chain) | cytosol | - | - | -
ATP:N-acetyl-D-hexosamine 1-phosphotransferase | ATP + N-Acetyl-D-hexosamine ⇌ ADP + N-Acetyl-alpha-D-hexosamine 1-phosphate | cytosol | 2.7.1.162 | - | -
[enzyme]-S-sulfanylcysteine:tRNA-uridine sulfurtransferase(ATP-hydrolysing) | ATP + tRNA uridine + C15812 ⇌ PPi + AMP + C15811 + tRNA containing s2U | cytosol | 2.8.1.4 | - | -
D-gluconate:NADP+ 2-oxidoreductase | NADPH + H+ + 2-Keto-D-gluconic acid → NADP + GLCN | cytosol | 1.1.1.215 | - | -
1-phosphatidyl-1D-myo-inositol-4,5-bisphosphate 4-phosphohydrolase | H2O + Phosphatidylinositol-4,5-bisphosphate ⇌ Phosphate + 1-Phosphatidyl-1D-myo-inositol 5-phosphate | cytosol | 3.1.3.78 | - | -
GDP-mannose: D-fructose-6-phosphate 2-alpha-D-mannosyltransferase | GDP + Mannosylfructose 6-phosphate → D-fructose-6-phosphate + GDP-mannose | cytosol | 2.4.1.246 | - | -
Glycolipid 1,3-alpha-D-mannosyltransferase, Golgi apparatus | GDP-mannose + Man-beta1->4GlcNAc-beta1->4GlcNAc-PP-Dol ⇌ GDP + alpha-D-mannosyl-beta-D-mannosyl-diacylchitobiosyldiphosphodolichol | cytosol | 2.4.1.132 | - | -
GDPmannose:glucomannan 1,4-beta-D-mannosyltransferase | GDP-mannose + Glucomannan ⇌ GDP + Glucomannan longer by one mannose unit | cytosol | 2.4.1.32 | - | -
N-acyl-L-homoserine-lactone lactonohydrolase | H2O + N-Acyl-L-homoserine lactone ⇌ N-Acyl-L-homoserine | cytosol | 3.1.1.81 | - | -
Ferrocytochrome-c:hydrogen-peroxide oxidoreductase | H2O2 + 2 H+ + 2 Cytochrome c2+ → 2 H2O + 2 Cytochrome c3+ | cytosol | 1.11.1.5 | - | -
AMP,sulfite:(acceptor) oxidoreductase | AMP + Cytochrome c3+ + Selenite → 2 H+ + Cytochrome c2+ + Adenylylselenate | cytosol | 1.8.99.2 | - | -
AMP,sulfite:(acceptor) oxidoreductase | 2 Cytochrome c2+ + Adenylylselenate → AMP + 2 Cytochrome c3+ + Selenite | cytosol | 1.8.99.2 | - | -
Nitrite:(acceptor) oxidoreductase | 2 H+ + 2 Cytochrome c2+ + Nitrate → H2O + Nitrite + 2 Cytochrome c3+ | cytosol | 1.7.99.4 | - | -
2-Methylpropanoyl-CoA CoA-carbonylmutase | Isobutyryl-CoA ⇌ Butyryl-CoA | cytosol | 5.4.99.13 | - | -
2-oxoisovalerate ferredoxin reductase | CoA + 3-Methyl-2-oxobutanoate + 2 ferredoxin (oxidized) 2[4Fe-4S] → CO2 + H+ + Isobutyryl-CoA + 2 ferredoxin (reduced) 2[4Fe-4S] | cytosol | - | - | -
Ech Hydrogenase | ferredoxin (reduced) 2[4Fe-4S] ⇌ ferredoxin (oxidized) 2[4Fe-4S] | cytosol | - | - | -